One subsystem of MAG4 (Sahak212/metabolic_models), a genome-scale metabolic model of an organism or community that the file does not name: 4 reactions and 3 genes.

reaction | equation | compartment | EC | gene rule | PMID
1,2-Ethanediol:NAD+ oxidoreductase | NAD + 1,2-Ethanediol ⇌ H+ + NADH + Glycolaldehyde | cytosol | 1.1.1.77 | contig_2_268460_271009 or contig_3_37497_36343 or contig_4_1163047_1161917 | -
Propane-1,2-diol:NAD+ oxidoreductase | NAD + 1,2-Propanediol ⇌ H+ + NADH + L-Lactaldehyde | cytosol | 1.1.1.77 | contig_2_268460_271009 or contig_3_37497_36343 or contig_4_1163047_1161917 | -
(S)-Propane-1,2-diol:NAD+ oxidoreductase | NAD + (2S)-propane-1,2-diol ⇌ H+ + NADH + L-Lactaldehyde | cytosol | 1.1.1.77 | contig_2_268460_271009 or contig_3_37497_36343 or contig_4_1163047_1161917 | -
(R)-Propane-1,2-diol:NAD+ oxidoreductase | NAD + (R)-1,2-Propanediol ⇌ H+ + NADH + D-Lactaldehyde | cytosol | 1.1.1.77 | contig_2_268460_271009 or contig_3_37497_36343 or contig_4_1163047_1161917 | -

Subsystem: FUCDEGRA-NP